ML_bin_33_pep (JianfengLiu1/Biohydrogen_GEMs_iMeta): Folate Metabolism
Organism: an organism or community that the file does not name
9 reactions and 9 genes.
The model file names no subsystems; reactions are grouped by the subsystem or pathway that their identifiers have in BiGG, VMH, KEGG or MetaCyc, so a group may be only a fragment of its pathway.

1. Folate reductase (FOLR2), EC 1.5.1.3
   Folate + NADPH + H+ -> 7,8-Dihydrofolate + NADP+  (cytosol)
   Genes: ML_bin_33_GM002046
   Rhea 31103, 31104; KEGG R02236; MetaNetX MNXR97400

2. Formate-tetrahydrofolate ligase (FTHFLi), EC 6.3.4.3
   ATP + Formate + 5,6,7,8-Tetrahydrofolate -> 10-Formyltetrahydrofolate + ADP + Phosphate  (cytosol)
   Genes: ML_bin_33_GM000343
   Rhea 20221, 20222; KEGG R00943; MetaNetX MNXR99672

3. Methenyltetrahydrofolate cyclohydrolase (MTHFC), EC 1.5.1.15, 3.5.4.9
   H2O + 5,10-Methenyltetrahydrofolate <-> 10-Formyltetrahydrofolate + H+  (cytosol)
   Genes: ML_bin_33_GM000228 or ML_bin_33_GM000946
   Rhea 23700, 23701; KEGG R01655; MetaNetX MNXR101748

4. Glycine Cleavage System (GLYCL), EC 1.4.4.2, 1.8.1.4, 2.1.2.10
   Glycine + NAD+ + 5,6,7,8-Tetrahydrofolate -> CO2 + 5,10-Methylenetetrahydrofolate + NADH + Ammonium  (cytosol)
   Genes: ML_bin_33_GM001187 or ML_bin_33_GM001456
   Rhea 27758, 27759; KEGG R01221; MetaNetX MNXR100330

5. Methylenetetrahydrofolate dehydrogenase (NADP) (MTHFD), EC 1.5.1.5
   5,10-Methylenetetrahydrofolate + NADP+ <-> 5,10-Methenyltetrahydrofolate + NADPH  (cytosol)
   Genes: ML_bin_33_GM000228 or ML_bin_33_GM000946
   Rhea 22812, 22813; KEGG R01220; MetaNetX MNXR101749

6. Tetrahydrofolate aminomethyltransferase (THFAT), EC 2.1.2.10
   H2O + 5,10-Methenyltetrahydrofolate -> 5-Formyltetrahydrofolate + H+  (cytosol)
   Genes: ML_bin_33_GM001327
   Rhea 34767, 34768; KEGG R02300; MetaNetX MNXR99614

7. Aminomethyltransferase (FOMETRi), EC 2.1.2.10
   5-Formyltetrahydrofolate + H+ -> H2O + 5,10-Methenyltetrahydrofolate  (cytosol)
   Rhea 34767, 34768; KEGG R02300; MetaNetX MNXR99614

8. 2-amino-4-hydroxy-6-hydroxymethyldihydropteridine diphosphokinase (HPPK)
   2 Amino 4 hydroxy 6 hydroxymethyl 7 8 dihydropteridine + ATP -> 2 Amino 4 hydroxy 6 hydroxymethyl 7 8 dihydropteridine diphosphate + AMP + H+  (cytosol)
   Genes: ML_bin_33_GM000251
   MetaNetX MNXR138523

9. Dihydropteroate synthase (FOLD3), EC 2.5.1.15
   2 Amino 4 hydroxy 6 hydroxymethyl 7 8 dihydropteridine diphosphate + 4-Aminobenzoate -> Dihydropteroate + Diphosphate  (cytosol)
   Genes: ML_bin_33_GM001475
   MetaNetX MNXR143108

Genes: ML_bin_33_GM001475, ML_bin_33_GM002046, ML_bin_33_GM000343, ML_bin_33_GM001187, ML_bin_33_GM001456, ML_bin_33_GM000251, ML_bin_33_GM000228, ML_bin_33_GM000946, ML_bin_33_GM001327